BI_AH_community (m-3-lab/giFBA), a genome-scale metabolic model of Bifidobacterium longum subsp. infantis ATCC 15697 = JCM 1222 = DSM 20088: subsystems with one or two reactions
The model file names no subsystems; reactions are grouped by the subsystem or pathway that their identifiers have in BiGG, VMH, KEGG or MetaCyc, so a group may be only a fragment of its pathway.

Aminobenzoate degradation
- 4-nitrophenyl phosphate(2-) + H2O => 4-Hydroxynitrobenzene, p-Nitrophenol + H+ + phosphate in the c__BI. 4-Nitrophenyl phosphate phosphohydrolase (EC 3.1.3.1, 3.1.3.2, 3.1.3.41), encoded by 391904.5.peg.144.

enterobacterial common antigen biosynthesis
- UDP-N-acetyl-alpha-D-glucosamine(2-) + Undecaprenyl phosphate => UMP + Undecaprenyl diphospho N-acetyl-glucosamine in the c__BI. UDP-N-acetylglucosamine:undecaprenylphosphate N-acetylglucosamine -1-phosphate transferase (EC 2.7.8.33), encoded by 391904.5.peg.568.
- UDP-N-acetyl-alpha-D-glucosamine(2-) + Undecaprenyl phosphate => UMP + Undecaprenyl diphospho N-acetyl-glucosamine in the c__AH. UDP-N-acetylglucosamine:undecaprenylphosphate N-acetylglucosamine -1-phosphate transferase (EC 2.7.8.33), no gene assigned.

superpathway of cytosolic glycolysis (plants), pyruvate dehydrogenase and TCA cycle
- Succinyl-CoA + CO2 + NADH => 2-Oxoglutarate + CoA + NAD+ in the c__BI. 2-Oxogluterate synthase (EC 1.2.4.2, 1.8.1.4, 2.3.1.61), encoded by 391904.5.peg.1896.

Glutathione metabolism
- L-cysteinylglycine + H2O => L-cysteine + Glycine in the c__BI. Alanyl Aminopeptidase (Cys-Gly) (EC 3.4.11.1, 3.4.11.2, 3.4.11.23, 3.4.13.-, 3.4.13.18), encoded by 391904.5.peg.2004 or 391904.5.peg.2004 or 391904.5.peg.2049 or 391904.5.peg.579.
- L-cysteinylglycine + H2O => L-cysteine + Glycine in the c__AH. Alanyl Aminopeptidase (Cys-Gly) (EC 3.4.11.1, 3.4.11.2, 3.4.11.23, 3.4.13.-, 3.4.13.18), encoded by (411469.3.peg.201 and 411469.3.peg.2524) or 411469.3.peg.554 or 411469.3.peg.906.

aminopropanol phosphate biosynthesis II
- L-2-amino-3-oxobutanoic acid + H+ => ammonioacetone + CO2 in the c__BI. L-2-amino-3-oxobutanoate decarboxylation (spontaneous), no gene assigned.
- L-2-amino-3-oxobutanoic acid + H+ => ammonioacetone + CO2 in the c__AH. L-2-amino-3-oxobutanoate decarboxylation (spontaneous), no gene assigned.

ATP biosynthesis
- ADP [c__BI] + 4 H+ [e__BI] + phosphate [c__BI] => ATP [c__BI] + H2O [c__BI] + 3 H+ [c__BI]. ATP synthase (four protons for one ATP) (EC 3.6.3.14), encoded by 391904.5.peg.302 and 391904.5.peg.303 and 391904.5.peg.304 and 391904.5.peg.305 and 391904.5.peg.306 and 391904.5.peg.307 and 391904.5.peg.308 and 391904.5.peg.309.
- ADP [c__AH] + 4 H+ [e__AH] + phosphate [c__AH] => ATP [c__AH] + H2O [c__AH] + 3 H+ [c__AH]. ATP synthase (four protons for one ATP) (EC 3.6.3.14), encoded by (411469.3.peg.1517 and 411469.3.peg.1518 and 411469.3.peg.1519 and 411469.3.peg.1520 and 411469.3.peg.1521 and 411469.3.peg.1522 and 411469.3.peg.1523 and 411469.3.peg.1524) or (411469.3.peg.2182 and 411469.3.peg.2183 and 411469.3.peg.2184 and 411469.3.peg.2185 and 411469.3.peg.2186 and 411469.3.peg.2187 and 411469.3.peg.2188 and 411469.3.peg.2189).

Biotin metabolism
- Biotinyl-5-AMP + Diphosphate => Biotin + ATP + H+ in the c__BI. biotin-[acetyl-CoA-carboxylase] ligase, irreversible (EC 6.2.1.11, 6.3.4.9, 6.3.4.10, 6.3.4.11, 6.3.4.15), encoded by 391904.5.peg.2298.
- Biotinyl-5-AMP + Diphosphate => Biotin + ATP + H+ in the c__AH. biotin-[acetyl-CoA-carboxylase] ligase, irreversible (EC 6.2.1.11, 6.3.4.9, 6.3.4.10, 6.3.4.11, 6.3.4.15), encoded by 411469.3.peg.1070.

L-lysine biosynthesis I
- L-Aspartate 4-semialdehyde + Pyruvate => 2,3-Dihydrodipicolinate + 2 H2O + H+ in the c__BI. dihydrodipicolinate synthase (EC 4.3.3.7), encoded by 391904.5.peg.2051 or 391904.5.peg.639.
- L-Aspartate 4-semialdehyde + Pyruvate => 2,3-Dihydrodipicolinate + 2 H2O + H+ in the c__AH. dihydrodipicolinate synthase (EC 4.3.3.7), encoded by 411469.3.peg.2479.

superpathway of histidine, purine, and pyrimidine biosynthesis
- (S)-dihydroorotate + Ubiquinone-8 => Orotate + Ubiquinol-8 in the c__BI. dihydoorotic acid dehydrogenase (quinone8) (EC 1.3.5.2), encoded by 391904.8.2400_12.peg.

Butirosin and neomycin biosynthesis
- FMN + H+ + NADPH => Reduced FMN + NADP+ in the c__BI. FMN reductase (EC 1.5.1.29), encoded by 391904.5.peg.2460.

rubber biosynthesis
- Farnesyl diphosphate + Isopentenyl diphosphate => trans,trans,cis-Geranylgeranyl diphosphate + Diphosphate in the c__BI. Farnesyltranstransferase (Trans, Trans, Cis-Geranylgeranyl Diphosphate-Generating) (EC 2.5.1.-), encoded by 391904.5.peg.782.

superpathway of purine nucleotides de novo biosynthesis II
- N1-(5-Phospho-D-ribosyl)glycinamide + ATP + Formate => N2-Formyl-N1-(5-phospho-D-ribosyl)glycinamide + ADP + H+ + phosphate in the c__BI. GAR transformylase-T (EC 2.1.2.-), encoded by 391904.5.peg.1949.

glycerol degradation I
- Glycerol [c__BI] <=> Glycerol [e__BI]. Glycerol Transport via Channel, encoded by 391904.5.peg.249.
- Glycerol [c__AH] <=> Glycerol [e__AH]. Glycerol Transport via Channel, encoded by 411469.3.peg.114 or 411469.3.peg.967.

Nitrogen metabolism
- CO2 + H2O <=> H+ + Bicarbonate in the c__BI. Carboxylic Acid Dissociation (EC 4.2.1.1), encoded by 391904.5.peg.32.
- 2 Nitrogen + 16 ATP + 8 Reduced ferredoxin + 16 H2O => 16 ADP + 8 Oxidized ferredoxin + 2 Hydrogen + 12 H+ + 4 Ammonium + 16 phosphate in the c__AH. Nitrogenase (EC 1.19.6.1), encoded by 411469.3.peg.43.

Selenocompound metabolism
- selenomethionine + H2O <=> Methaneselenol + 2-Oxobutanoate + Ammonium in the c__BI. Cystathionine Gamma-Lyase (EC 4.4.1.1), encoded by 391904.8.765.peg.
- Selenide + ATP + H2O => Selenophosphate + AMP + phosphate in the c__AH. Selenophosphate Synthase (EC 2.7.9.3), encoded by 411469.3.peg.679.

superpathway of branched chain amino acid biosynthesis
- (S)-2-Aceto-2-hydroxybutanoate + H+ + NADPH <=> (R)-2,3-Dihydroxy-3-methylpentanoate + NADP+ in the c__BI. ketol-acid reductoisomerase (2-Acetolactate) (EC 1.1.1.86), encoded by 391904.8.137.peg or 391904.8.142.peg.
- (S)-2-Aceto-2-hydroxybutanoate + H+ + NADPH <=> (R)-2,3-Dihydroxy-3-methylpentanoate + NADP+ in the c__AH. ketol-acid reductoisomerase (2-Acetolactate) (EC 1.1.1.86), encoded by 411469.3.1258.peg.

Inositol phosphate metabolism
- 1D-myo-inositol 1-phosphate(2-) + H2O => myo-inositol + phosphate in the c__BI. Myo-Inositol 1-Phosphatase (EC 3.1.3.25), encoded by 391904.5.peg.2138.
- 1D-myo-inositol 4-phosphate(2-) + H2O => myo-inositol + phosphate in the c__BI. Myo-Inositol 4-Phosphatase (EC 3.1.3.25), encoded by 391904.5.peg.2138.

(aminomethyl)phosphonate degradation
- H2O + Diphosphate => H+ + 2 phosphate in the c__BI. Inorganic Diphosphatase (EC 3.6.1.1), encoded by 391904.5.peg.282.
- H2O + Diphosphate => H+ + 2 phosphate in the c__AH. Inorganic Diphosphatase (EC 3.6.1.1), encoded by 411469.3.peg.265.

Lipoic acid metabolism
- lipoate + ATP <=> lipoyl-AMP(1-) + Diphosphate in the c__BI. RE1944C (EC 2.3.1.65), encoded by 391904.5.peg.2088.

S-adenosyl-L-methionine cycle I
- S-Ribosyl-L-homocysteine => 4,5-dihydroxy-2,3-pentanedione + L-homocysteine in the c__BI. S-ribosylhomocysteine cleavage enzyme (EC 4.4.1.21), encoded by 391904.5.peg.2014.
- S-Ribosyl-L-homocysteine => 4,5-dihydroxy-2,3-pentanedione + L-homocysteine in the c__AH. S-ribosylhomocysteine cleavage enzyme (EC 4.4.1.21), encoded by 411469.3.peg.2417.

Carbon fixation pathways in prokaryotes
- FAD + Succinate <=> FADH2 + Fumarate in the c__BI. succinate dehydrogenase (EC 1.3.5.2), no gene assigned.

poly(ribitol phosphate) wall teichoic acid biosynthesis I (B. subtilis)
- UDP-N-acetyl-D-mannosamine + Undecaprenyl diphospho N-acetyl-glucosamine <=> N-Acetyl-beta-D-mannosaminyl-1,4-N-acetyl-D- glucosaminyldiphosphoundecaprenol + H+ + UDP in the c__BI. beta-1,4-N-acetylmannosaminyltransferase (EC 2.4.1.187), no gene assigned.
- UDP-N-acetyl-D-mannosamine + Undecaprenyl diphospho N-acetyl-glucosamine <=> N-Acetyl-beta-D-mannosaminyl-1,4-N-acetyl-D- glucosaminyldiphosphoundecaprenol + H+ + UDP in the c__AH. beta-1,4-N-acetylmannosaminyltransferase (EC 2.4.1.187), no gene assigned.

thiazole biosynthesis I (facultative anaerobic bacteria)
- S-Adenosyl-L-methionine + L-tyrosine + NADPH <=> 5-Deoxyadenosine + Iminoglycine + L-methionine + p-Cresol + H+ + NADP+ in the c__AH. 2-iminoacetate synthase, encoded by 411469.3.1228.peg.

Sulfur metabolism
- FAD + AMP + 2 H+ + Sulfite <=> 5-adenylyl sulfate(2-) + FADH2 in the c__AH. AMP,sulfite:(FAD) oxidoreductase (EC 1.8.99.2), encoded by 411469.3.peg.2812 and 411469.3.peg.2813.

beta-Alanine metabolism
- L-aspartate + H+ => beta-alanine + CO2 in the c__AH. Aspartate 1-Decarboxylase (EC 4.1.1.11, 4.1.1.15), encoded by 411469.3.2050.peg.
- beta-alanine + ATP + (R)-Pantoate => (R)-Pantothenate + AMP + H+ + Diphosphate in the c__AH. pantothenate synthase (EC 6.3.2.1), encoded by 411469.3.2049.peg.

Benzoate degradation
- 2-Carboxy-2,5-dihydro-5-oxofuran-2-acetate + H+ => 5-Oxo-4,5-dihydrofuran-2-acetate + CO2 in the c__AH. 4-carboxymuconolactone decarboxylase (EC 4.1.1.44), encoded by 411469.3.peg.2288.

pyrimidine deoxyribonucleotides biosynthesis from CTP
- dCMP + H2O + H+ => dUMP + Ammonium in the c__AH. dCMP deaminase irreversible, encoded by 411469.3.peg.2408.

glycerol degradation V
- glycerone + Phosphoenolpyruvate => Dihydroxyacetone phosphate + Pyruvate in the c__AH. Dihydroxyacetone phosphotransferase (EC 2.7.1.121), encoded by (411469.3.peg.1131 and 411469.3.peg.1132 and 411469.3.peg.1133) or (411469.3.peg.499 and 411469.3.peg.500 and 411469.3.peg.501).

ophiobolin F biosynthesis
- 2-trans,6-trans,10-trans-geranylgeranyl diphosphate(3-) + Isopentenyl diphosphate => all-trans-Pentaprenyl diphosphate + Diphosphate in the c__AH. geranylgeranyltranstransferase (EC 2.5.1.81), encoded by 411469.3.peg.1515.

Lysine degradation
- L-lysine + H+ => 1,5-Diaminopentane + CO2 in the c__AH. lysine decarboxylase (EC 4.1.1.18), encoded by 411469.3.peg.526.

Xylene degradation
- CoA + NAD+ + Propanal => H+ + NADH + Propanoyl-CoA in the c__AH. methylmalonate-semialdehyde dehydrogenase (propanol) (EC 1.2.1.27), encoded by 411469.3.peg.452.

molybdenum cofactor biosynthesis
- ATP [c__AH] + H2O [c__AH] + Molybdate [e__AH] => Molybdate [c__AH] + ADP [c__AH] + H+ [c__AH] + phosphate [c__AH]. molybdate transport via ABC system, encoded by 411469.3.peg.620.

sedoheptulose bisphosphate bypass
- Sedoheptulose 7-phosphate + ATP => ADP + H+ + Sedoheptulose 1,7-bisphosphate in the c__AH. ATPSedoheptulose 7-phosphate 1-phosphotransferase (EC 2.7.1.11), encoded by 411469.3.peg.2023 or 411469.3.peg.42 or 411469.3.peg.781.

superpathway of phospholipid biosynthesis I (bacteria)
- Glycerol 3-phosphate + Stearoyl-CoA (n-C18:0CoA) => 1-octadecanoyl-sn-glycerol 3-phosphate + CoA in the c__AH. Stearoyl-glycerol-3-phosphate O-acyltransferase, encoded by 411469.3.peg.116 and 411469.3.peg.2015.

Tryptophan metabolism
- 2-Oxoglutarate + L-tryptophan <=> Indolepyruvate + L-glutamate in the c__AH. tryptophan transaminase, encoded by 411469.3.peg.1806.